One subsystem of AGORA2 Bifidobacterium pseudocatenulatum DSM 20438, a genome-scale metabolic model of Bifidobacterium pseudocatenulatum DSM 20438, version 2.01: 20 reactions and 17 genes.

reaction | equation | compartment | EC | gene rule | PMID
6-phospho-beta-glucosidase | H2O + Salicin 6-phosphate -> 2-(Hydroxymethyl)phenol + D-Glucose 6-phosphate | cytosol | 3.2.1.86 | - | -
alpha-D-Glucose 6-phosphate ketol-isomerase | D-Glucose 6-phosphate <-> beta-D-glucose 6-phosphate | cytosol | 5.3.1.9 | 547043.6.peg.387 | -
beta-D-Glucose 6-phosphate ketol-isomerase | beta-D-glucose 6-phosphate <-> D-Fructose 6-phosphate | cytosol | 5.3.1.9 | 547043.6.peg.387 | -
Phosphofructokinase | ATP + D-Fructose 6-phosphate -> ADP + D-Fructose 1,6-bisphosphate + H+ | cytosol | 2.7.1.11 | - | -
Fructose-Bisphosphate Aldolase | D-Fructose 1,6-bisphosphate <-> Dihydroxyacetone phosphate + Glyceraldehyde 3-phosphate | cytosol | 4.1.2.13 | 547043.6.peg.1528 | -
Triose-Phosphate Isomerase | Dihydroxyacetone phosphate <-> Glyceraldehyde 3-phosphate | cytosol | 5.3.1.1 | 547043.6.peg.1223 | -
Glyceraldehyde-3-Phosphate Dehydrogenase | Glyceraldehyde 3-phosphate + NAD+ + phosphate <-> 3-Phospho-D-glyceroyl phosphate + H+ + NADH | cytosol | 1.2.1.12, 1.2.1.59 | 547043.6.peg.611 | -
Phosphoglycerate Kinase | 3-Phospho-D-glycerate + ATP <-> 3-Phospho-D-glyceroyl phosphate + ADP | cytosol | 2.7.2.3 | 547043.6.peg.1222 | -
Glucose-6-Phosphate Isomerase | D-Glucose 6-phosphate <-> D-Fructose 6-phosphate | cytosol | 5.3.1.9 | 547043.6.peg.387 | -
Phosphoglucomutase | D-Glucose 1-phosphate <-> D-Glucose 6-phosphate | cytosol | 5.4.2.2, 5.4.2.5, 5.4.2.8 | 547043.6.peg.1024 or 547043.6.peg.247 | -
alcohol dehydrogenase (ethanol) | Ethanol + NAD+ <-> Acetaldehyde + H+ + NADH | cytosol | 1.1.1.1, 1.1.1.71 | 547043.6.peg.294 or 547043.6.peg.54 | -
Enolase | D-Glycerate 2-phosphate <-> H2O + Phosphoenolpyruvate | cytosol | 4.2.1.11 | 547043.6.peg.1006 | -
Pyruvate Kinase | ADP + H+ + Phosphoenolpyruvate -> ATP + Pyruvate | cytosol | 2.7.1.40 | 547043.6.peg.1040 | -
L-Lactate Dehydrogenase | L-lactate + NAD+ <-> H+ + NADH + Pyruvate | cytosol | 1.1.1.27 | 547043.6.peg.1484 or 547043.6.peg.650 | -
glucose-1-phosphate adenylyltransferase | ATP + D-Glucose 1-phosphate + H+ -> ADP alpha-D-glucoside(2-) + Diphosphate | cytosol | 2.7.7.27 | 547043.6.peg.1094 | -
Polyphosphate glucokinase (EC 2.7.1.63) | D-glucose + triphosphate(5-) -> D-Glucose 6-phosphate + H+ + Diphosphate | cytosol | - | 547043.6.peg.1362 | -
Hexokinase (D-Glucose:ATP) | ATP + D-glucose -> ADP + D-Glucose 6-phosphate + H+ | cytosol | 2.7.1.1, 2.7.1.2 | - | -
pyruvate dehydrogenase (dihydrolipoamide) reversible | S-Acetyldihydrolipoamide + CoA <-> Acetyl-CoA + dihydrolipoamide | cytosol | 2.3.1.12 | - | -
pyruvate dehydrogenase (dihydrolipoamide dehydrogenase) | dihydrolipoamide + NAD+ -> H+ + lipoamide + NADH | cytosol | 1.8.1.4 | 547043.6.peg.1347 | -
Phosphoglycerate Mutase | D-Glycerate 2-phosphate <-> 3-Phospho-D-glycerate | cytosol | 5.4.2.1, 5.4.2.11, 5.4.2.12 | 547043.6.peg.222 | -

Subsystem: Glycolysis/gluconeogenesis